One subsystem of AGORA2 Escherichia coli O104 H4 str ON2011, a genome-scale metabolic model of Escherichia coli O104 H4 str ON2011, version 2.01: 14 reactions and 18 genes.

1. Erythrose 4-phosphate dehydrogenase, EC 1.2.1.72
   D-Erythrose 4-phosphate + H2O + NAD+ <-> 4-Phospho-D-erythronate + 2 H+ + NADH  (cytosol)
   Genes: 1136218.3.1783.peg
   MetaNetX MNXR1822

2. Erythronate 4-phosphate (4per) dehydrogenase, EC 1.1.1.290
   4-Phospho-D-erythronate + NAD+ <-> H+ + NADH + 2-Oxo-3-hydroxy-4-phosphobutanoate  (cytosol)
   Genes: 1136218.3.696_3.peg
   MetaNetX MNXR4160

3. O-Phospho-4-hydroxy-L-threonine:2-oxoglutarate aminotransferase, EC 2.6.1.52
   L-glutamate + 2-Oxo-3-hydroxy-4-phosphobutanoate <-> 2-Oxoglutarate + O-Phospho-4-hydroxy-L-threonine  (cytosol)
   Genes: 1136218.3.2467.peg
   MetaNetX MNXR32039

4. 4-Hydroxy-L-threonine synthase, EC 4.2.3.1
   H2O + O-Phospho-4-hydroxy-L-threonine -> 4-Hydroxy-L-threonine + phosphate  (cytosol)
   Genes: WP_000781063.1 or O79_RS0116985
   MetaNetX MNXR239

5. NAD-dependent threonine 4-phosphate dehydrogenase, EC 1.1.1.262
   NAD+ + O-Phospho-4-hydroxy-L-threonine <-> 2-Amino-3-oxo-4-phosphonooxybutyrate + H+ + NADH  (cytosol)
   Genes: 1136218.3.3382_6.peg
   MetaNetX MNXR85368

6. 4-hydroxythreonine-4-phosphate dehydrogenase, EC 1.1.1.262
   2-Amino-3-oxo-4-phosphonooxybutyrate + H+ -> 3-Amino-2-oxopropyl phosphate + CO2  (cytosol)
   Genes: O79_RS0116755 or WP_000241233.1
   MetaNetX MNXR85587

7. pyridoxine 5-phosphate synthase, EC 2.6.99.2
   3-Amino-2-oxopropyl phosphate + 1-deoxy-D-xylulose 5-phosphate -> 2 H2O + H+ + Pyridoxine 5-phosphate + phosphate  (cytosol)
   Genes: 1136218.3.431.peg
   MetaNetX MNXR8716

8. Pyridoxine 5-Phosphate Oxidase, EC 1.4.3.5
   O2 + Pyridoxine 5-phosphate -> Hydrogen peroxide + Pyridoxal 5-phosphate  (cytosol)
   Genes: 1136218.3.1511.peg
   MetaNetX MNXR4138

9. pyridoxine 5-phosphate oxidase (anaerboic, EC 1.4.3.5
   NAD+ + Pyridoxine 5-phosphate -> H+ + NADH + Pyridoxal 5-phosphate  (cytosol)

10. 4-(phosphonooxy)threonine:NAD oxidoreductase
   NAD+ + O-Phospho-4-hydroxy-L-threonine <-> 3-Amino-2-oxopropyl phosphate + CO2 + NADH  (cytosol)
   Genes: WP_000241233.1 or O79_RS0116755

11. Pyridoxamine Kinase, EC 2.7.1.35
   ATP + Pyridoxamine -> ADP + H+ + Pyridoxamine 5-phosphate  (cytosol)
   Genes: (O79_RS0107405 or WP_000789751.1 or O79_RS0102790) or (WP_000241660.1 or O79_RS0116990)
   Rhea 25107; KEGG R02493; MetaNetX MNXR103357

12. Pyridoxamine 5-Phosphate Oxidase, EC 1.4.3.5
   H2O + O2 + Pyridoxamine 5-phosphate -> Hydrogen peroxide + Ammonium + Pyridoxal 5-phosphate  (cytosol)
   Genes: O79_RS0107395
   MetaNetX MNXR84084

13. Pyridoxal Kinase, EC 2.7.1.35
   ATP + Pyridoxal -> ADP + H+ + Pyridoxal 5-phosphate  (cytosol)
   Genes: 1136218.3.1513_11.peg or 1136218.3.581_11.peg
   Rhea 10227; KEGG R00174; MetaNetX MNXR103361

14. Pyridoxine Kinase, EC 2.7.1.35
   ATP + Pyridoxine -> ADP + H+ + Pyridoxine 5-phosphate  (cytosol)
   Genes: (O79_RS0102790 or WP_000789751.1 or O79_RS0107405) or (O79_RS0116990 or WP_000241660.1)
   Rhea 25111; KEGG R01909; MetaNetX MNXR103362

Genes: WP_000781063.1, O79_RS0116985, O79_RS0116755, WP_000241233.1, 1136218.3.1783.peg, 1136218.3.2467.peg, 1136218.3.1511.peg, 1136218.3.431.peg, 1136218.3.696_3.peg, 1136218.3.3382_6.peg, O79_RS0107395, O79_RS0107405, WP_000789751.1, O79_RS0102790, WP_000241660.1, O79_RS0116990, 1136218.3.1513_11.peg, 1136218.3.581_11.peg

Subsystem: Vitamin B6 metabolism